One subsystem of 16bestgem Ectocarpus sp6 SP, a genome-scale metabolic model of Ectocarpus: 3 reactions and 7 genes.

- NAD+ + D-mannitol → keto-D-fructose + NADH + H+ in the cytosol. D-Mannitol:NAD+ 2-oxidoreductase, encoded by (Ecto_sp6_S_contig27_8156_1) or (Ecto_sp6_S_contig84_17588_1 and Ecto_sp6_S_contig344_10265_1).
- keto-D-fructose → β-D-fructofuranose in the cytosol. RXN-14515, no gene assigned.
- β-D-fructofuranose + ATP → H+ + β-D-fructofuranose 6-phosphate + ADP in the cytosol. ATP:D-fructose 6-phosphotransferase, encoded by (Ecto_sp6_S_contig12_1965_1) or (Ecto_sp6_S_contig24_7495_1) or (Ecto_sp6_S_contig71_16266_1) or (Ecto_sp6_S_contig4_11352_1).

Genes: Ecto_sp6_S_contig12_1965_1, Ecto_sp6_S_contig24_7495_1, Ecto_sp6_S_contig71_16266_1, Ecto_sp6_S_contig4_11352_1, Ecto_sp6_S_contig27_8156_1, Ecto_sp6_S_contig84_17588_1, Ecto_sp6_S_contig344_10265_1

Subsystem: mannitol cycle